AP024503 (sDiegoMart/coralme): Nitrogen metabolism
Organism: an organism or community that the file does not name
13 reactions and 16 genes.
The model file names no subsystems; reactions are grouped by the subsystem or pathway that their identifiers have in BiGG, VMH, KEGG or MetaCyc, so a group may be only a fragment of its pathway.

1. Agmatine deaminase (AGMDA), EC 3.5.3.12
   H2O + Agmatine → Ammonium + H+ + N-Carbamoylputrescine  (cytosol)
   Genes: G_PA14_03810 [PproGo58_03050]

2. N-carbamoylputrescine amidohydrolase (CBPAH), EC 3.5.1.53
   2 H2O + 2 H+ + N-Carbamoylputrescine → Ammonium + Bicarbonate + Putrescine  (cytosol)
   Genes: G_PA14_48470 [PproGo58_23380] or G_PA14_03830 [PproGo58_03040]

3. Cyanate aminohydrolase (CYNTAH), EC 4.2.1.104
   3 H+ + Bicarbonate + Cyanate → Ammonium + 2 CO2  (cytosol)
   Genes: G_PA14_37965 [PproGo58_14650]

4. Allantoinase (ALLTN), EC 3.5.2.5
   H2O + Allantoin → H+ + Allantoate  (cytosol)
   Genes: G_PA14_44830 [PproGo58_42230]

5. Carbamate kinase (CBMKr), EC 2.7.2.2
   ATP + Ammonium + CO2 ⇌ ADP + 2 H+ + Carbamoyl phosphate  (cytosol)
   Genes: G_PA14_68350 [PproGo58_44770]

6. Carboxylic acid dissociation (H2CO3D), EC 4.2.1.1
   H2O + CO2 ⇌ Carbonic acid  (cytosol)
   Genes: G_PA14_01240 [PproGo58_00590]

7. Ureidoglycolate hydrolase (UGLYCH), EC 3.5.1.116, 3.5.3.19, 4.3.2.3
   H2O + 2 H+ + (-)-Ureidoglycolate → 2 Ammonium + CO2 + Glyoxylate  (cytosol)
   Genes: G_PA14_44860 [PproGo58_42260]

8. Nitrate reductase (Ubiquinol-8) (NO3R1bpp_q8), EC 1.7.99.4
   Ubiquinol-8 [cytosol] + Nitrate [periplasm] → H2O [periplasm] + Ubiquinone-8 [cytosol] + Nitrite [periplasm]
   Genes: G_PA14_49210 [PA14_49210] and G_PA14_49220 [PA14_49220] and G_PA14_49230 [PA14_49230] and G_PA14_49250 [PA14_49250] and G_PA14_49260 [PA14_49260] and G_PA14_49270 [PA14_49270]

9. Nitrate reductase (Ubiquinol-8) (NO3R1bpp_q9), EC 1.7.99.4
   Ubiquinol-9 [cytosol] + Nitrate [periplasm] → H2O [periplasm] + Nitrite [periplasm] + Ubiquinone-9 [cytosol]
   Genes: G_PA14_49210 [PA14_49210] and G_PA14_49220 [PA14_49220] and G_PA14_49230 [PA14_49230] and G_PA14_49250 [PA14_49250] and G_PA14_49260 [PA14_49260] and G_PA14_49270 [PA14_49270]

10. Ferredoxin-nitrate reductase (NAR_syn), EC 1.7.7.2, 1.7.99.4
   2 H+ + Nitrate + 2 Ferredoxin oxided form 2Fe 2S → H2O + Nitrite + 2 Ferredoxin oxided form 2Fe 2S  (cytosol)
   Genes: G_PA14_41560 [PproGo58_18360]

11. Nitrite reductase (NO forming) (NITR_NO)
   2 H+ + Ferrocytochrome c + Nitrite → H2O + Ferricytochrome c + Nitric oxide  (cytosol)

12. Nitric oxide dioxygenase (NODOx), EC 1.14.12.17
   2 O2 + Nicotinamide adenine dinucleotide - reduced + 2 Nitric oxide → H+ + Nicotinamide adenine dinucleotide + 2 Nitrate  (cytosol)
   Genes: G_PA14_29640 [PproGo58_47710]

13. Nitric oxide dioxygenase (NODOy), EC 1.14.12.17
   2 O2 + Nicotinamide adenine dinucleotide phosphate - reduced + 2 Nitric oxide → H+ + Nicotinamide adenine dinucleotide phosphate + 2 Nitrate  (cytosol)
   Genes: G_PA14_29640 [PproGo58_47710]

Genes: G_PA14_03810, G_PA14_44830, G_PA14_68350, G_PA14_48470, G_PA14_03830, G_PA14_37965, G_PA14_01240, G_PA14_44860, G_PA14_49210, G_PA14_49220, G_PA14_49230, G_PA14_49250, G_PA14_49260, G_PA14_49270, G_PA14_41560, G_PA14_29640